Ubiquinone and other terpenoid-quinone biosynthesis in an organism or community that the file does not name
Subsystem of GCF_964063755.1_Latilactobacillus_sakei_CIRM-BIA1912_protein_gapfilled_noO2_appliedMedium (Shinzen31/models_gapfilled), a genome-scale metabolic model of an organism or community that the file does not name. It holds 6 reactions and 1 gene.
The model file names no subsystems; reactions are grouped by the subsystem or pathway that their identifiers have in BiGG, VMH, KEGG or MetaCyc, so a group may be only a fragment of its pathway.

reaction | equation | compartment | EC | gene rule | PMID
rxn00527_c0: L-Tyrosine:2-oxoglutarate aminotransferase | 2-Oxoglutarate + L-Tyrosine <=> p-hydroxyphenylpyruvate + L-Glutamate | cytosol | 2.6.1.1, 2.6.1.5, 2.6.1.57 | WP_056947799.1 | -
rxn22791_c0: 6-amino-6-deoxyfutalosine hydrolase | 3-{3-[(2R,3S,4R,5R)-5-(6-amino-9H-purin-9-yl)-3,4-dihydroxytetrahydrofuran-2-yl]propanoyl}benzoate + H2O <=> Dehypoxanthine futalosine + Adenine | cytosol | 3.2.2.-, 3.2.2.30 | - | -
rxn15754_c0: R08588 | Dehypoxanthine futalosine => 2 H+ + Cyclic de-hypoxanthine futalosine | cytosol | 1.21.-.- | - | -
rxn01258_c0: Chorismate hydroxymutase | Chorismate <=> Isochorismate | cytosol | 5.4.4.2, 5.4.99.6 | - | -
rxn06943_c0: all-trans-polyprenyl diphosphate:1,4-dihydroxy-2-naphthoate polyprenyltransferase | 1-4-Dihydroxy-2-naphthoate + Farnesylfarnesylgeraniol <=> CO2 + PPi + 2dmmq7 | cytosol | 2.5.1.74 | - | -
rxn02832_c0: (1R,6R)-6-hydroxy-2-succinylcyclohexa-2,4-diene-1-carboxylate hydrolyase (2-succinylbenzoate-forming) | SHCHC => H2O + Succinylbenzoate | cytosol | 4.2.1.113 | - | -